One subsystem of Model Exported from COBRA Toolbox (emilpaulitz/PCM), a genome-scale metabolic model of Arabidopsis thaliana: 9 reactions and 6 genes.

1. rxn07456, EC 6.3.5.5
   2 Adenosine 5-triphosphate + Bicarbonate + Ammonia + 7.07827 prot_Q42601 => 2 Adenosine 5-diphosphate + Orthophosphate + 2 H+, proton + Carbamoyl phosphate  (chloroplast)
   Genes: CARB [At1g29900]

2. 2-(Nomega-L-arginino)succinate arginine-lyase (fumarate-forming) (reversible), EC 4.3.2.1
   L-Arginine + 2 H+, proton + Fumarate + 0.00545241 prot_Q9LEU8 => N-(L-Arginino)succinate  (chloroplast)
   Genes: AT5G10920 [At5g10920]

3. 2-(Nomega-L-arginino)succinate arginine-lyase (fumarate-forming), EC 4.3.2.1
   N-(L-Arginino)succinate + 0.00545241 prot_Q9LEU8 => L-Arginine + 2 H+, proton + Fumarate  (chloroplast)
   Genes: AT5G10920 [At5g10920]

4. L-arginine amidinohydrolase, EC 3.5.3.1
   H2O, water + L-Arginine + 0.00931979 prot_Q9ZPF5 => L-Ornithine + Urea  (chloroplast)
   Genes: ARGAH2 [At4g08870]
   Note: Imported from aragem model, gpr from Uniprot

5. L-arginine amidinohydrolase (reversible), EC 3.5.3.1
   L-Ornithine + Urea + 0.00931979 prot_Q9ZPF5 => H2O, water + L-Arginine  (chloroplast)
   Genes: ARGAH2 [At4g08870]
   Note: Imported from aragem model, gpr from Uniprot

6. Carbamoyl-phosphate:L-ornithine carbamoyltransferase, EC 2.1.3.3
   L-Ornithine + Carbamoyl phosphate + 0.0151859 prot_O50039 => Orthophosphate + L-Citrulline  (chloroplast)
   Genes: OTC [At1g75330]

7. Carbamoyl-phosphate:L-ornithine carbamoyltransferase (reversible), EC 2.1.3.3
   Orthophosphate + L-Citrulline + 0.126549 prot_O50039 => L-Ornithine + Carbamoyl phosphate  (chloroplast)
   Genes: OTC [At1g75330]

8. L-Citrulline:L-aspartate ligase (AMP-forming), EC 6.3.4.5
   Adenosine 5-triphosphate + Aspartate + L-Citrulline + 0.866985 prot_Q9SZX3 => Adenosine 5-monophosphate + Diphosphate, Pyrophosphate + N-(L-Arginino)succinate  (chloroplast)
   Genes: AT4G24830 [At4g24830]

9. rxn07456, EC 6.3.5.5
   2 Adenosine 5-triphosphate + Bicarbonate + Ammonia + 2.56313 prot_Q9LVW7 => 2 Adenosine 5-diphosphate + Orthophosphate + 2 H+, proton + Carbamoyl phosphate  (chloroplast)
   Genes: CARA [At3g27740]

Genes: ARGAH2, AT5G10920, OTC, AT4G24830, CARB, CARA

Subsystem: MetaCyc:urea cycle